Transport [ce, erm] in an organism or community that the file does not name
Subsystem of tarmodelspmobe (hongzhonglu/AlphaGEM), a genome-scale metabolic model of an organism or community that the file does not name. It holds 60 reactions and 3 genes.

1. 1-phosphatidyl-1D-myo-inositol (1-16:0, 2-16:1) transport, ER membrane-cell envelope
   1-phosphatidyl-1D-myo-inositol (1-16:0, 2-16:1) [erm] <-> 1-phosphatidyl-1D-myo-inositol (1-16:0, 2-16:1) [ce]

2. 1-phosphatidyl-1D-myo-inositol (1-16:1, 2-16:1) transport, ER membrane-cell envelope
   1-phosphatidyl-1D-myo-inositol (1-16:1, 2-16:1) [erm] <-> 1-phosphatidyl-1D-myo-inositol (1-16:1, 2-16:1) [ce]

3. 1-phosphatidyl-1D-myo-inositol (1-18:0, 2-16:1) transport, ER membrane-cell envelope
   1-phosphatidyl-1D-myo-inositol (1-18:0, 2-16:1) [erm] <-> 1-phosphatidyl-1D-myo-inositol (1-18:0, 2-16:1) [ce]

4. 1-phosphatidyl-1D-myo-inositol (1-18:1, 2-16:1) transport, ER membrane-cell envelope
   1-phosphatidyl-1D-myo-inositol (1-18:1, 2-16:1) [erm] <-> 1-phosphatidyl-1D-myo-inositol (1-18:1, 2-16:1) [ce]

5. 1-phosphatidyl-1D-myo-inositol (1-16:0, 2-18:1) transport, ER membrane-cell envelope
   1-phosphatidyl-1D-myo-inositol (1-16:0, 2-18:1) [erm] <-> 1-phosphatidyl-1D-myo-inositol (1-16:0, 2-18:1) [ce]

6. 1-phosphatidyl-1D-myo-inositol (1-16:1, 2-18:1) transport, ER membrane-cell envelope
   1-phosphatidyl-1D-myo-inositol (1-16:1, 2-18:1) [erm] <-> 1-phosphatidyl-1D-myo-inositol (1-16:1, 2-18:1) [ce]

7. 1-phosphatidyl-1D-myo-inositol (1-18:0, 2-18:1) transport, ER membrane-cell envelope
   1-phosphatidyl-1D-myo-inositol (1-18:0, 2-18:1) [erm] <-> 1-phosphatidyl-1D-myo-inositol (1-18:0, 2-18:1) [ce]

8. 1-phosphatidyl-1D-myo-inositol (1-18:1, 2-18:1) transport, ER membrane-cell envelope
   1-phosphatidyl-1D-myo-inositol (1-18:1, 2-18:1) [erm] <-> 1-phosphatidyl-1D-myo-inositol (1-18:1, 2-18:1) [ce]

9. phosphatidylcholine (1-16:0, 2-16:1) transport, ER membrane-cell envelope
   phosphatidylcholine (1-16:0, 2-16:1) [erm] <-> phosphatidylcholine (1-16:0, 2-16:1) [ce]

10. phosphatidylcholine (1-16:1, 2-16:1) transport, ER membrane-cell envelope
   phosphatidylcholine (1-16:1, 2-16:1) [erm] <-> phosphatidylcholine (1-16:1, 2-16:1) [ce]

11. phosphatidylcholine (1-18:0, 2-16:1) transport, ER membrane-cell envelope
   phosphatidylcholine (1-18:0, 2-16:1) [erm] <-> phosphatidylcholine (1-18:0, 2-16:1) [ce]

12. phosphatidylcholine (1-18:1, 2-16:1) transport, ER membrane-cell envelope
   phosphatidylcholine (1-18:1, 2-16:1) [erm] <-> phosphatidylcholine (1-18:1, 2-16:1) [ce]

13. phosphatidylcholine (1-16:0, 2-18:1) transport, ER membrane-cell envelope
   phosphatidylcholine (1-16:0, 2-18:1) [erm] <-> phosphatidylcholine (1-16:0, 2-18:1) [ce]

14. phosphatidylcholine (1-16:1, 2-18:1) transport, ER membrane-cell envelope
   phosphatidylcholine (1-16:1, 2-18:1) [erm] <-> phosphatidylcholine (1-16:1, 2-18:1) [ce]

15. phosphatidylcholine (1-18:0, 2-18:1) transport, ER membrane-cell envelope
   phosphatidylcholine (1-18:0, 2-18:1) [erm] <-> phosphatidylcholine (1-18:0, 2-18:1) [ce]

16. phosphatidylcholine (1-18:1, 2-18:1) transport, ER membrane-cell envelope
   phosphatidylcholine (1-18:1, 2-18:1) [erm] <-> phosphatidylcholine (1-18:1, 2-18:1) [ce]

17. phosphatidylethanolamine (1-16:0, 2-16:1) transport, ER membrane-cell envelope
   phosphatidylethanolamine (1-16:0, 2-16:1) [erm] <-> phosphatidylethanolamine (1-16:0, 2-16:1) [ce]
   Genes: P28876 or O94296

18. phosphatidylethanolamine (1-16:1, 2-16:1) transport, ER membrane-cell envelope
   phosphatidylethanolamine (1-16:1, 2-16:1) [erm] <-> phosphatidylethanolamine (1-16:1, 2-16:1) [ce]
   Genes: P28876 or O94296

19. phosphatidylethanolamine (1-18:0, 2-16:1) transport, ER membrane-cell envelope
   phosphatidylethanolamine (1-18:0, 2-16:1) [erm] <-> phosphatidylethanolamine (1-18:0, 2-16:1) [ce]
   Genes: P28876 or O94296

20. phosphatidylethanolamine (1-18:1, 2-16:1) transport, ER membrane-cell envelope
   phosphatidylethanolamine (1-18:1, 2-16:1) [erm] <-> phosphatidylethanolamine (1-18:1, 2-16:1) [ce]
   Genes: P28876 or O94296

21. phosphatidylethanolamine (1-16:0, 2-18:1) transport, ER membrane-cell envelope
   phosphatidylethanolamine (1-16:0, 2-18:1) [erm] <-> phosphatidylethanolamine (1-16:0, 2-18:1) [ce]
   Genes: P28876 or O94296

22. phosphatidylethanolamine (1-16:1, 2-18:1) transport, ER membrane-cell envelope
   phosphatidylethanolamine (1-16:1, 2-18:1) [erm] <-> phosphatidylethanolamine (1-16:1, 2-18:1) [ce]
   Genes: P28876 or O94296

23. phosphatidylethanolamine (1-18:0, 2-18:1) transport, ER membrane-cell envelope
   phosphatidylethanolamine (1-18:0, 2-18:1) [erm] <-> phosphatidylethanolamine (1-18:0, 2-18:1) [ce]
   Genes: P28876 or O94296

24. phosphatidylethanolamine (1-18:1, 2-18:1) transport, ER membrane-cell envelope
   phosphatidylethanolamine (1-18:1, 2-18:1) [erm] <-> phosphatidylethanolamine (1-18:1, 2-18:1) [ce]
   Genes: P28876 or O94296

25. phosphatidyl-L-serine (1-16:0, 2-16:1) transport, ER membrane-cell envelope
   phosphatidyl-L-serine (1-16:0, 2-16:1) [erm] <-> phosphatidyl-L-serine (1-16:0, 2-16:1) [ce]
   Genes: P28876 or Q10309

26. phosphatidyl-L-serine (1-16:1, 2-16:1) transport, ER membrane-cell envelope
   phosphatidyl-L-serine (1-16:1, 2-16:1) [erm] <-> phosphatidyl-L-serine (1-16:1, 2-16:1) [ce]
   Genes: P28876 or Q10309

27. phosphatidyl-L-serine (1-18:0, 2-16:1) transport, ER membrane-cell envelope
   phosphatidyl-L-serine (1-18:0, 2-16:1) [erm] <-> phosphatidyl-L-serine (1-18:0, 2-16:1) [ce]
   Genes: P28876 or Q10309

28. phosphatidyl-L-serine (1-18:1, 2-16:1) transport, ER membrane-cell envelope
   phosphatidyl-L-serine (1-18:1, 2-16:1) [erm] <-> phosphatidyl-L-serine (1-18:1, 2-16:1) [ce]
   Genes: P28876 or Q10309

29. phosphatidyl-L-serine (1-16:0, 2-18:1) transport, ER membrane-cell envelope
   phosphatidyl-L-serine (1-16:0, 2-18:1) [erm] <-> phosphatidyl-L-serine (1-16:0, 2-18:1) [ce]
   Genes: P28876 or Q10309

30. phosphatidyl-L-serine (1-16:1, 2-18:1) transport, ER membrane-cell envelope
   phosphatidyl-L-serine (1-16:1, 2-18:1) [erm] <-> phosphatidyl-L-serine (1-16:1, 2-18:1) [ce]
   Genes: P28876 or Q10309

31. phosphatidyl-L-serine (1-18:0, 2-18:1) transport, ER membrane-cell envelope
   phosphatidyl-L-serine (1-18:0, 2-18:1) [erm] <-> phosphatidyl-L-serine (1-18:0, 2-18:1) [ce]
   Genes: P28876 or Q10309

32. phosphatidyl-L-serine (1-18:1, 2-18:1) transport, ER membrane-cell envelope
   phosphatidyl-L-serine (1-18:1, 2-18:1) [erm] <-> phosphatidyl-L-serine (1-18:1, 2-18:1) [ce]
   Genes: P28876 or Q10309

33. lignoceric acid transport, cell envelope-ER membrane
   lignoceric acid [ce] <-> lignoceric acid [erm]

34. cerotic acid transport, cell envelope-ER membrane
   cerotic acid [ce] <-> cerotic acid [erm]

35. phosphatidate (1-16:0, 2-16:1) transport, cell envelope-ER membrane
   phosphatidate (1-16:0, 2-16:1) [ce] <-> phosphatidate (1-16:0, 2-16:1) [erm]

36. phosphatidate (1-16:1, 2-16:1) transport, cell envelope-ER membrane
   phosphatidate (1-16:1, 2-16:1) [ce] <-> phosphatidate (1-16:1, 2-16:1) [erm]

37. phosphatidate (1-18:0, 2-16:1) transport, cell envelope-ER membrane
   phosphatidate (1-18:0, 2-16:1) [ce] <-> phosphatidate (1-18:0, 2-16:1) [erm]

38. phosphatidate (1-18:1, 2-16:1) transport, cell envelope-ER membrane
   phosphatidate (1-18:1, 2-16:1) [ce] <-> phosphatidate (1-18:1, 2-16:1) [erm]

39. phosphatidate (1-16:0, 2-18:1) transport, cell envelope-ER membrane
   phosphatidate (1-16:0, 2-18:1) [ce] <-> phosphatidate (1-16:0, 2-18:1) [erm]

40. phosphatidate (1-16:1, 2-18:1) transport, cell envelope-ER membrane
   phosphatidate (1-16:1, 2-18:1) [ce] <-> phosphatidate (1-16:1, 2-18:1) [erm]

41. phosphatidate (1-18:0, 2-18:1) transport, cell envelope-ER membrane
   phosphatidate (1-18:0, 2-18:1) [ce] <-> phosphatidate (1-18:0, 2-18:1) [erm]

42. phosphatidate (1-18:1, 2-18:1) transport, cell envelope-ER membrane
   phosphatidate (1-18:1, 2-18:1) [ce] <-> phosphatidate (1-18:1, 2-18:1) [erm]

43. 1-phosphatidyl-1D-myo-inositol 4-phosphate (1-16:0, 2-16:1) transport, cell envelope-ER membrane
   1-phosphatidyl-1D-myo-inositol 4-phosphate (1-16:0, 2-16:1) [ce] <-> 1-phosphatidyl-1D-myo-inositol 4-phosphate (1-16:0, 2-16:1) [erm]

44. 1-phosphatidyl-1D-myo-inositol 4-phosphate (1-16:1, 2-16:1) transport, cell envelope-ER membrane
   1-phosphatidyl-1D-myo-inositol 4-phosphate (1-16:1, 2-16:1) [ce] <-> 1-phosphatidyl-1D-myo-inositol 4-phosphate (1-16:1, 2-16:1) [erm]

45. 1-phosphatidyl-1D-myo-inositol 4-phosphate (1-18:0, 2-16:1) transport, cell envelope-ER membrane
   1-phosphatidyl-1D-myo-inositol 4-phosphate (1-18:0, 2-16:1) [ce] <-> 1-phosphatidyl-1D-myo-inositol 4-phosphate (1-18:0, 2-16:1) [erm]

46. 1-phosphatidyl-1D-myo-inositol 4-phosphate (1-18:1, 2-16:1) transport, cell envelope-ER membrane
   1-phosphatidyl-1D-myo-inositol 4-phosphate (1-18:1, 2-16:1) [ce] <-> 1-phosphatidyl-1D-myo-inositol 4-phosphate (1-18:1, 2-16:1) [erm]

47. 1-phosphatidyl-1D-myo-inositol 4-phosphate (1-16:0, 2-18:1) transport, cell envelope-ER membrane
   1-phosphatidyl-1D-myo-inositol 4-phosphate (1-16:0, 2-18:1) [ce] <-> 1-phosphatidyl-1D-myo-inositol 4-phosphate (1-16:0, 2-18:1) [erm]

48. 1-phosphatidyl-1D-myo-inositol 4-phosphate (1-16:1, 2-18:1) transport, cell envelope-ER membrane
   1-phosphatidyl-1D-myo-inositol 4-phosphate (1-16:1, 2-18:1) [ce] <-> 1-phosphatidyl-1D-myo-inositol 4-phosphate (1-16:1, 2-18:1) [erm]

49. 1-phosphatidyl-1D-myo-inositol 4-phosphate (1-18:0, 2-18:1) transport, cell envelope-ER membrane
   1-phosphatidyl-1D-myo-inositol 4-phosphate (1-18:0, 2-18:1) [ce] <-> 1-phosphatidyl-1D-myo-inositol 4-phosphate (1-18:0, 2-18:1) [erm]

50. 1-phosphatidyl-1D-myo-inositol 4-phosphate (1-18:1, 2-18:1) transport, cell envelope-ER membrane
   1-phosphatidyl-1D-myo-inositol 4-phosphate (1-18:1, 2-18:1) [ce] <-> 1-phosphatidyl-1D-myo-inositol 4-phosphate (1-18:1, 2-18:1) [erm]

51. 1-phosphatidyl-1D-myo-inositol 4,5-bisphosphate (1-16:0, 2-16:1) transport, cell envelope-ER membrane
   1-phosphatidyl-1D-myo-inositol 4,5-bisphosphate (1-16:0, 2-16:1) [ce] <-> 1-phosphatidyl-1D-myo-inositol 4,5-bisphosphate (1-16:0, 2-16:1) [erm]

52. 1-phosphatidyl-1D-myo-inositol 4,5-bisphosphate (1-16:1, 2-16:1) transport, cell envelope-ER membrane
   1-phosphatidyl-1D-myo-inositol 4,5-bisphosphate (1-16:1, 2-16:1) [ce] <-> 1-phosphatidyl-1D-myo-inositol 4,5-bisphosphate (1-16:1, 2-16:1) [erm]

53. 1-phosphatidyl-1D-myo-inositol 4,5-bisphosphate (1-18:0, 2-16:1) transport, cell envelope-ER membrane
   1-phosphatidyl-1D-myo-inositol 4,5-bisphosphate (1-18:0, 2-16:1) [ce] <-> 1-phosphatidyl-1D-myo-inositol 4,5-bisphosphate (1-18:0, 2-16:1) [erm]

54. 1-phosphatidyl-1D-myo-inositol 4,5-bisphosphate (1-18:1, 2-16:1) transport, cell envelope-ER membrane
   1-phosphatidyl-1D-myo-inositol 4,5-bisphosphate (1-18:1, 2-16:1) [ce] <-> 1-phosphatidyl-1D-myo-inositol 4,5-bisphosphate (1-18:1, 2-16:1) [erm]

55. 1-phosphatidyl-1D-myo-inositol 4,5-bisphosphate (1-16:0, 2-18:1) transport, cell envelope-ER membrane
   1-phosphatidyl-1D-myo-inositol 4,5-bisphosphate (1-16:0, 2-18:1) [ce] <-> 1-phosphatidyl-1D-myo-inositol 4,5-bisphosphate (1-16:0, 2-18:1) [erm]

56. 1-phosphatidyl-1D-myo-inositol 4,5-bisphosphate (1-16:1, 2-18:1) transport, cell envelope-ER membrane
   1-phosphatidyl-1D-myo-inositol 4,5-bisphosphate (1-16:1, 2-18:1) [ce] <-> 1-phosphatidyl-1D-myo-inositol 4,5-bisphosphate (1-16:1, 2-18:1) [erm]

57. 1-phosphatidyl-1D-myo-inositol 4,5-bisphosphate (1-18:0, 2-18:1) transport, cell envelope-ER membrane
   1-phosphatidyl-1D-myo-inositol 4,5-bisphosphate (1-18:0, 2-18:1) [ce] <-> 1-phosphatidyl-1D-myo-inositol 4,5-bisphosphate (1-18:0, 2-18:1) [erm]

58. 1-phosphatidyl-1D-myo-inositol 4,5-bisphosphate (1-18:1, 2-18:1) transport, cell envelope-ER membrane
   1-phosphatidyl-1D-myo-inositol 4,5-bisphosphate (1-18:1, 2-18:1) [ce] <-> 1-phosphatidyl-1D-myo-inositol 4,5-bisphosphate (1-18:1, 2-18:1) [erm]

59. zymosteryl palmitoleate transport, ER membrane-cell envelope
   zymosteryl palmitoleate [erm] <-> zymosteryl palmitoleate [ce]

60. zymosteryl oleate transport, ER membrane-cell envelope
   zymosteryl oleate [erm] <-> zymosteryl oleate [ce]